# Lipopolysaccharide biosynthesis - Burkholderia ambifaria MC40-6
KEGG pathway bac00540
Organism: Burkholderia ambifaria MC40-6 (Prokaryotes > Bacteria > Betaproteobacteria > Burkholderia)
Derived from the reference map by orthology, which does not show that the pathway is active here.
Class: Metabolism > Glycan biosynthesis and metabolism

Lipopolysaccharide (LPS) is the major component of the outer membrane of Gram-negative bacteria consisting of three domains: a hydrophobic anchor called lipid A, a non-repeating core oligosaccharide (OS) and a repetitive glycan polymer called O-antigen or O-polysaccharide (O-PS). The enzymes for the biosynthesis of lipid A are well conserved among Gram-negative bacterial species. The core OS connecting lipid A with O-antigen is divided into inner and outer parts. Five core types, K-12 and R1-R4, are identified in Escherichia coli, with the common inner part composed of Kdo (ketodeoxyoctulosonic acid) and Hep (heptose) residues and the outer part made of various sugar residues. O-antigen is the most variable part used for serotyping of pathogenic Escherichia coli, where about 170 types are known. All three domains are involved in toxicity, pathogenicity, antimicrobial resistance and other activities.

## KDO2-lipid A biosynthesis, Raetz pathway, LpxL-LpxM type (module M00060, partly present)
(1) UDP-N-acetyl-alpha-D-glucosamine => UDP-3-O-(3-hydroxytetradecanoyl)-N-acetylglucosamine. (3R)-3-Hydroxytetradecanoyl-[acyl-carrier protein] + UDP-N-acetyl-alpha-D-glucosamine <=> Acyl-carrier protein + UDP-3-O-(3-hydroxytetradecanoyl)-N-acetylglucosamine (R04567, EC 2.3.1.129). Catalysed by UDP-N-acetylglucosamine acyltransferase: BamMC406_1909.
(2) UDP-3-O-(3-hydroxytetradecanoyl)-N-acetylglucosamine => UDP-3-O-(3-hydroxytetradecanoyl)-D-glucosamine. UDP-3-O-(3-hydroxytetradecanoyl)-N-acetylglucosamine + H2O <=> UDP-3-O-(3-hydroxytetradecanoyl)-D-glucosamine + Acetate (R04587, EC 3.5.1.108). Catalysed by UDP-3-O-[3-hydroxymyristoyl] N-acetylglucosamine deacetylase: BamMC406_0495.
(3) UDP-3-O-(3-hydroxytetradecanoyl)-D-glucosamine => UDP-2,3-bis(3-hydroxytetradecanoyl)glucosamine. UDP-3-O-(3-hydroxytetradecanoyl)-D-glucosamine + (3R)-3-Hydroxytetradecanoyl-[acyl-carrier protein] <=> UDP-2,3-bis(3-hydroxytetradecanoyl)glucosamine + Acyl-carrier protein (R04550, EC 2.3.1.191). Catalysed by UDP-3-O-[3-hydroxymyristoyl] glucosamine N-acyltransferase: BamMC406_1911.
(4) UDP-2,3-bis(3-hydroxytetradecanoyl)glucosamine => Lipid X. UDP-2,3-bis(3-hydroxytetradecanoyl)glucosamine + H2O <=> UMP + Lipid X (R04549, EC 3.6.1.54). Catalysed by UDP-2,3-diacylglucosamine hydrolase: BamMC406_1987.
(5) UDP-2,3-bis(3-hydroxytetradecanoyl)glucosamine + Lipid X => Lipid A disaccharide. UDP-2,3-bis(3-hydroxytetradecanoyl)glucosamine + Lipid X <=> UDP + Lipid A disaccharide (R04606, EC 2.4.1.182). Catalysed by lipid-A-disaccharide synthase: BamMC406_1908.
(6) Lipid A disaccharide => 2,3,2'3'-Tetrakis(3-hydroxytetradecanoyl)-D-glucosaminyl-1,6-beta-D-glucosamine 1,4'-bisphosphate. ATP + Lipid A disaccharide <=> ADP + 2,3,2'3'-Tetrakis(3-hydroxytetradecanoyl)-D-glucosaminyl-1,6-beta-D-glucosamine 1,4'-bisphosphate (R04657, EC 2.7.1.130). Catalysed by tetraacyldisaccharide 4'-kinase: BamMC406_2463.
(7) 2,3,2'3'-Tetrakis(3-hydroxytetradecanoyl)-D-glucosaminyl-1,6-beta-D-glucosamine 1,4'-bisphosphate => 3-Deoxy-D-manno-octulosonyl-lipid IV(A). 2,3,2'3'-Tetrakis(3-hydroxytetradecanoyl)-D-glucosaminyl-1,6-beta-D-glucosamine 1,4'-bisphosphate + CMP-3-deoxy-D-manno-octulosonate <=> 3-Deoxy-D-manno-octulosonyl-lipid IV(A) + CMP (R04658, EC 2.4.99.12). Catalysed by 3-deoxy-D-manno-octulosonic-acid transferase: BamMC406_0786.
(8) 3-Deoxy-D-manno-octulosonyl-lipid IV(A) => KDO2-lipid IVA. 3-Deoxy-D-manno-octulosonyl-lipid IV(A) + CMP-3-deoxy-D-manno-octulosonate <=> KDO2-lipid IVA + CMP (R05074, EC 2.4.99.13). Catalysed by 3-deoxy-D-manno-octulosonic-acid transferase: BamMC406_0786.
(9) KDO2-lipid IVA => Lauroyl-KDO2-lipid IV(A). Dodecanoyl-[acyl-carrier protein] + KDO2-lipid IVA <=> Lauroyl-KDO2-lipid IV(A) + Acyl-carrier protein (R05146, EC 2.3.1.241). Catalysed by Kdo2-lipid IVA lauroyltransferase/acyltransferase: BamMC406_2993.
(10) Lauroyl-KDO2-lipid IV(A) => KDO2-lipid A. Reaction R05075. No gene is listed for this step.

## Further reactions
  Lipid IVB => Deacyl-lipid IVB. Lipid IVB + H2O <=> Deacyl-lipid IVB + (R)-3-Hydroxymyristic acid (R12198, EC 3.1.1.-). Catalysed by lipid A 3-O-deacylase: BamMC406_2732.
  2,3,2'3'-Tetrakis(3-hydroxytetradecanoyl)-D-glucosaminyl-1,6-beta-D-glucosamine 1,4'-bisphosphate => Deacyl-lipid IVA. 2,3,2'3'-Tetrakis(3-hydroxytetradecanoyl)-D-glucosaminyl-1,6-beta-D-glucosamine 1,4'-bisphosphate + H2O <=> Deacyl-lipid IVA + (R)-3-Hydroxymyristic acid (R12199, EC 3.1.1.-). Catalysed by lipid A 3-O-deacylase: BamMC406_2732.
  KDO2-lipid A => (S)-2-Hydroxymyristate-modified lipid A. KDO2-lipid A + 2-Oxoglutarate + Oxygen <=> (S)-2-Hydroxymyristate-modified lipid A + Succinate + CO2 (R12210, EC 1.14.11.-). Catalysed by beta-hydroxylase: BamMC406_3981.
  Octadecanoyl-[acyl-carrier protein] + H. pylori KDO2-lipid IVA <=> Stearoyl-KDO2-lipid IVA + Acyl-carrier protein (R12193, EC 2.3.1.-). Catalysed by Kdo2-lipid IVA lauroyltransferase/acyltransferase: BamMC406_2993.
  3-Deoxy-D-manno-octulosonyl-lipid IV(A) + CMP-3-deoxy-D-manno-octulosonate <=> Di[3-deoxy-D-manno-octulosonyl]-lipid IV(A) + CMP (R06285, EC 2.4.99.13). Catalysed by 3-deoxy-D-manno-octulosonic-acid transferase: BamMC406_0786.

## Other genes on the map
  BamMC406_0784: lipopolysaccharide heptosyltransferase I [K02841; EC 2.4.99.23]
  BamMC406_0861: lipopolysaccharide heptosyltransferase I [K02841; EC 2.4.99.23]
  BamMC406_2229: O-antigen polymerase [K02847; EC 2.4.99.26]
  BamMC406_2230: glycosyl transferase family 9 [K02849; EC 2.4.99.25]
  BamMC406_2553: lipopolysaccharide heptosyltransferase II [K02843; EC 2.4.99.24]

## Compounds on the reference map, across all species
UDP-N-acetyl-alpha-D-glucosamine; Acyl-carrier protein; 3-Deoxy-D-manno-octulosonate; Octadecanoyl-[acyl-carrier protein]; CMP-3-deoxy-D-manno-octulosonate; UDP-2,3-bis(3-hydroxytetradecanoyl)glucosamine; UDP-3-O-(3-hydroxytetradecanoyl)-N-acetylglucosamine; Lipid X; 2,3,2'3'-Tetrakis(3-hydroxytetradecanoyl)-D-glucosaminyl-1,6-beta-D-glucosamine 1,4'-bisphosphate; Lipid A disaccharide; Dodecanoyl-[acyl-carrier protein]; Tetradecanoyl-[acp]; UDP-3-O-(3-hydroxytetradecanoyl)-D-glucosamine; 3-Deoxy-D-manno-octulosonyl-lipid IV(A); KDO2-lipid IVA; KDO2-lipid A; Lauroyl-KDO2-lipid IV(A); ADP-L-glycero-beta-D-manno-heptose; Undecaprenyl phosphate alpha-L-Ara4N; 4-O-Phospho-alpha-Kdo-(2->6)-lipid IVA; Lipid IIA; alpha-Kdo-(2->4)-alpha-Kdo-(2->6)-[4-P-L-Ara4N]-lipid A; (9Z)-Hexadec-9-enoyl-KDO2-lipid IV(A); KDO2-lipid A 1-diphosphate; PEtN-KDO2-lipid A; KDO2-lipid A 1-(2-aminoethyl diphosphate); KDO2-lipid A 1,4'-bis(2-aminoethyl diphosphate); Lipid IVB; Deacyl-lipid IVB; Deacyl-lipid IVA; H. pylori KDO2-lipid A; Palmitoleoyl-myristoyl-KDO2-lipid A; 3'-O-Deacylated KDO2-lipid A; C16-KDO2-lipid A; 1-Dephospho-KDO2-lipid A; 1-PEtN-KDO2-lipid A; 1-PEtN-KDO-lipid A; 4'-Dephosphorylated 1-PEtN-KDO-lipid A; H. pylori KDO-lipid A; Stearoyl-KDO2-lipid IVA; Lipid IIB; (S)-2-Hydroxymyristate-modified lipid A; H. pylori KDO2-lipid IVA

## Related pathways
  Amino sugar and nucleotide sugar metabolism; Biosynthesis of various nucleotide sugars
